Amino sugar and nucleotide sugar metabolism - Chlamydia trachomatis L1/224
KEGG pathway ctlx00520
Organism: Chlamydia trachomatis L1/224 (Prokaryotes > Bacteria > Chlamydiota > Chlamydia)
Genes are placed on KEGG's reference pathway by orthology. The organism may not use every step.
Class: Metabolism > Glycan biosynthesis and metabolism

## UDP-GlcNAc biosynthesis, prokaryotes, Fru-6P => UDP-GlcNAc (module M00909, complete in this genome)
1. D-Fructose 6-phosphate => D-Glucosamine 6-phosphate. L-Glutamine + D-Fructose 6-phosphate <=> L-Glutamate + D-Glucosamine 6-phosphate (R00768, EC 2.6.1.16). Catalysed by glutamine---fructose-6-phosphate transaminase (isomerizing): L1224_00869.
2. D-Glucosamine 6-phosphate <=> alpha-D-Glucosamine 1-phosphate. alpha-D-Glucosamine 1-phosphate <=> D-Glucosamine 6-phosphate (R02060, EC 5.4.2.10). Catalysed by phosphoglucosamine mutase: L1224_00868.
3. alpha-D-Glucosamine 1-phosphate => N-Acetyl-alpha-D-glucosamine 1-phosphate. Acetyl-CoA + alpha-D-Glucosamine 1-phosphate <=> CoA + N-Acetyl-alpha-D-glucosamine 1-phosphate (R05332, EC 2.3.1.157). Catalysed by glucosamine-1-phosphate N-acetyltransferase: L1224_00660.
4. N-Acetyl-alpha-D-glucosamine 1-phosphate => UDP-N-acetyl-alpha-D-glucosamine. UTP + N-Acetyl-alpha-D-glucosamine 1-phosphate <=> Diphosphate + UDP-N-acetyl-alpha-D-glucosamine (R00416, EC 2.7.7.23). Catalysed by UDP-N-acetylglucosamine/UDP-N-acetylgalactosamine diphosphorylase: L1224_00756.

## UDP-MurNAc biosynthesis, Fru-6P => UDP-MurNAc (module M00995, partly present)
1. D-Fructose 6-phosphate => D-Glucosamine 6-phosphate. Reaction R00768 (L1224_00869), as in step 1 of module M00909.
2. D-Glucosamine 6-phosphate <=> alpha-D-Glucosamine 1-phosphate. Reaction R02060 (L1224_00868), as in step 2 of module M00909.
3. alpha-D-Glucosamine 1-phosphate => N-Acetyl-alpha-D-glucosamine 1-phosphate. Reaction R05332 (L1224_00660), as in step 3 of module M00909.
4. N-Acetyl-alpha-D-glucosamine 1-phosphate => UDP-N-acetyl-alpha-D-glucosamine. Reaction R00416 (L1224_00756), as in step 4 of module M00909.
5. UDP-N-acetyl-alpha-D-glucosamine => UDP-N-acetyl-3-(1-carboxyvinyl)-D-glucosamine. Phosphoenolpyruvate + UDP-N-acetyl-alpha-D-glucosamine <=> UDP-N-acetyl-3-(1-carboxyvinyl)-D-glucosamine + Orthophosphate (R00660, EC 2.5.1.7). Catalysed by UDP-N-acetylglucosamine 1-carboxyvinyltransferase: L1224_00475.
6. UDP-N-acetyl-3-(1-carboxyvinyl)-D-glucosamine => UDP-N-acetylmuramate. UDP-N-acetylmuramate + NAD+ <=> UDP-N-acetyl-3-(1-carboxyvinyl)-D-glucosamine + NADH + H+ (R03191, EC 1.3.1.98). Catalysed by UDP-N-acetylmuramate dehydrogenase: L1224_00885. Alternatively: UDP-N-acetylmuramate + NADP+ <=> UDP-N-acetyl-3-(1-carboxyvinyl)-D-glucosamine + NADPH + H+ (R03192, EC 1.3.1.98). Catalysed by UDP-N-acetylmuramate dehydrogenase: L1224_00885.

## Further reactions
- N-Acetyl-alpha-D-galactosamine 1-phosphate <=> UDP-N-acetyl-D-galactosamine. UTP + N-Acetyl-alpha-D-galactosamine 1-phosphate <=> Diphosphate + UDP-N-acetyl-D-galactosamine (R10183, EC 2.7.7.83). Catalysed by UDP-N-acetylglucosamine/UDP-N-acetylgalactosamine diphosphorylase: L1224_00756.
- D-Mannose 6-phosphate <=> D-Mannose 1-phosphate (R01818, EC 5.4.2.8). Catalysed by phosphomannomutase: L1224_00300.
- alpha-D-Glucose 6-phosphate <=> beta-D-Fructose 6-phosphate (R02740, EC 5.3.1.9). Catalysed by glucose-6-phosphate isomerase: L1224_00392.
- alpha-D-Glucose 6-phosphate <=> D-Fructose 6-phosphate (R13199, EC 5.3.1.9). Catalysed by glucose-6-phosphate isomerase: L1224_00392.
- D-Glucose 1-phosphate <=> ADP-glucose. ATP + D-Glucose 1-phosphate <=> Diphosphate + ADP-glucose (R00948, EC 2.7.7.27). Catalysed by glucose-1-phosphate adenylyltransferase: L1224_00514.

## Modules complete in this genome
- UDP-GlcNAc biosynthesis, prokaryotes, Fru-6P => UDP-GlcNAc (M00909)
